Valine, leucine, and isoleucine metabolism in Acinetobacter baumannii NIPH 60
Subsystem of AGORA2 Acinetobacter baumannii NIPH 60, a genome-scale metabolic model of Acinetobacter baumannii NIPH 60, version 2.01. It holds 36 reactions and 43 genes.

1. 3-hydroxyisobutyryl-CoA hydrolase, EC 3.1.2.4
   (S)-3-Hydroxyisobutyryl-CoA + H2O -> 3-hydroxy-2-methylpropanoate + CoA + H+  (cytosol)
   Genes: F961_RS22325 or F961_RS14300
   MetaNetX MNXR32754

2. 3 hydroxyisobutyrate dehydrogenase, EC 1.1.1.31
   3-hydroxy-2-methylpropanoate + NAD+ -> 2-methyl-3-oxopropanoate + H+ + NADH  (cytosol)
   Genes: F961_RS22345 or (F961_RS11425 or F961_RS15360 or F961_RS20930 or F961_RS15830 or F961_RS05420)
   MetaNetX MNXR2960

3. methylmalonate-semialdehyde dehydrogenase, EC 1.2.1.27
   2-methyl-3-oxopropanoate + CoA + NAD+ -> CO2 + NADH + Propanoyl-CoA  (cytosol)
   Genes: F961_RS10975 or F961_RS22350
   MetaNetX MNXR3609

4. acyl-CoA dehydrogenase (Isobutiryl-CoA), EC 1.3.8.1
   2 isobutyryl-CoA(4-) + O2 -> 2 2-Methylprop-2-enoyl-CoA + 2 H2O  (cytosol)
   Genes: F961_RS15345 or F961_RS22335 or F961_RS15400 or F961_RS11430
   MetaNetX MNXR428

5. 2-Methylpropanoyl-coa[c]:(acceptor) 2,3-oxidoreductase, EC 1.3.8.1, 1.3.8.7, 1.3.99.12
   FAD + isobutyryl-CoA(4-) <-> 2-Methylprop-2-enoyl-CoA + FADH2  (cytosol)
   Genes: F961_RS14050
   MetaNetX MNXR81485

6. dihydroxy-acid dehydratase (2,3-dihydroxy-3-methylbutanoate), EC 4.2.1.9
   (R)-2,3-Dihydroxy-3-methylbutanoate -> 3-methyl-2-oxobutanoate + H2O  (cytosol)
   Genes: 1217647.3.3693.peg
   MetaNetX MNXR68691

7. 3-methyl-2-oxobutanoate synthase, EC 2.3.3.13, 4.1.3.12
   3-Carboxy-3-hydroxy-4-methylpentanoate + CoA + H+ <-> 3-methyl-2-oxobutanoate + Acetyl-CoA + H2O  (cytosol)
   Genes: 1217647.3.2618.peg
   MetaNetX MNXR3135

8. Valine Transaminase, EC 2.6.1.42, 2.6.1.6
   2-Oxoglutarate + L-valine <-> 3-methyl-2-oxobutanoate + L-glutamate  (cytosol)
   Genes: 1217647.3.73_18.peg
   KEGG R01214; MetaNetX MNXR96230

9. Isoleucine Transaminase, EC 2.6.1.42
   2-Oxoglutarate + L-isoleucine <-> 3-methyl-2-oxopentanoate + L-glutamate  (cytosol)
   Genes: 1217647.3.73_18.peg
   Rhea 24804; KEGG R02199; MetaNetX MNXR96228

10. 2-oxoisovalerate dehydrogenase (acylating; 3-methyl-2-oxopentanoate), EC 1.2.1.25
   3-methyl-2-oxopentanoate + CoA + NAD+ -> 2-methylbutanoyl-CoA(4-) + CO2 + NADH  (cytosol)
   MetaNetX MNXR79602

11. (S)-2-methylbutanoyl-coa[c]:acceptor 2,3-oxidoreductase, EC 1.3.8.1, 1.3.8.7, 1.3.99.12
   2-methylbutanoyl-CoA(4-) + FAD <-> 2-methylcrotonoyl-CoA(4-) + FADH2  (cytosol)
   Genes: F961_RS14050
   MetaNetX MNXR81481

12. (S)-2-methylbutanoyl-CoA:oxygen 2,3-oxidoreductase, EC 1.3.8.1
   2 2-methylbutanoyl-CoA(4-) + O2 -> 2 2-methylcrotonoyl-CoA(4-) + 2 H2O  (cytosol)
   Genes: (F961_RS04875 or F961_RS06640 or F961_RS10735 or F961_RS10405 or F961_RS12890) or (F961_RS15400 or F961_RS11430 or F961_RS22335 or F961_RS15345)
   MetaNetX MNXR79601

13. Leucine Transaminase, EC 2.6.1.42, 2.6.1.6, 2.6.1.67
   2-Oxoglutarate + L-leucine <-> 4-methyl-2-oxopentanoate + L-glutamate  (cytosol)
   Genes: 1217647.3.73_18.peg
   Rhea 18324; KEGG R01090; MetaNetX MNXR96229

14. 2-oxoisovalerate dehydrogenase (acylating; 4-methyl-2-oxopentaoate), EC 1.2.1.25
   4-methyl-2-oxopentanoate + CoA + NAD+ <-> CO2 + Isovaleryl-CoA + NADH  (cytosol)
   MetaNetX MNXR3955

15. 3-Methylbutanoyl-CoA:(acceptor) 2,3-oxidoreductase, EC 1.3.8.4
   FAD + Isovaleryl-CoA <-> 3-methylbut-2-enoyl-CoA(4-) + FADH2  (cytosol)
   Genes: F961_RS15275
   MetaNetX MNXR81484

16. Methylcrotonyl-CoA carboxylase, EC 6.4.1.4
   3-methylbut-2-enoyl-CoA(4-) + ATP + Bicarbonate <-> trans-3-methylglutaconyl-CoA(5-) + ADP + H+ + phosphate  (cytosol)
   Genes: F961_RS15290 or (unknown gene and F961_RS15280)
   MetaNetX MNXR3438

17. (S)-3-Hydroxy-3-methylglutaryl-CoA hydro-lyase, EC 4.2.1.18
   Hydroxymethylglutaryl-CoA <-> trans-3-methylglutaconyl-CoA(5-) + H2O  (cytosol)
   Genes: F961_RS15285
   MetaNetX MNXR3519

18. (2R,3S)-3-methylmalate:NAD+ oxidoreductase
   D-erythro-3-Methylmalate + NAD+ -> 2-Oxobutanoate + CO2 + NADH  (cytosol)
   Genes: 1217647.3.2674.peg

19. (S)-2-Aceto-2-hydroxybutanoate pyruvate-lyase (carboxylating), EC 2.2.1.6
   2-Oxobutanoate + Hydroxy ethyl Thiamin diphosphate <-> (S)-2-Aceto-2-hydroxybutanoate + Thiamine diphosphate  (cytosol)
   Genes: 1217647.3.2567_7.peg or 1217647.3.2568_6.peg
   MetaNetX MNXR79679

20. (S)-2-Aceto-2-hydroxybutanoate isomerase, EC 1.1.1.86, 5.4.99.3
   (S)-2-Aceto-2-hydroxybutanoate <-> (R)-3-Hydroxy-3-methyl-2-oxopentanoate  (cytosol)
   Genes: F961_RS19780
   MetaNetX MNXR76597

21. (R)-2,3-Dihydroxy-3-methylpentanoate:NADP+ oxidoreductase, EC 1.1.1.86
   (R)-2,3-Dihydroxy-3-methylpentanoate + NADP+ <-> (R)-3-Hydroxy-3-methyl-2-oxopentanoate + H+ + NADPH  (cytosol)
   Genes: F961_RS19780
   MetaNetX MNXR83171

22. ketol-acid reductoisomerase (2-Acetolactate), EC 1.1.1.86
   (S)-2-Aceto-2-hydroxybutanoate + H+ + NADPH <-> (R)-2,3-Dihydroxy-3-methylpentanoate + NADP+  (cytosol)
   Genes: 1217647.3.2566.peg

23. Dihydroxy-acid dehydratase (2,3-dihydroxy-3-methylpentanoate), EC 4.2.1.9
   (R)-2,3-Dihydroxy-3-methylpentanoate -> 3-methyl-2-oxopentanoate + H2O  (cytosol)
   Genes: 1217647.3.3693.peg
   MetaNetX MNXR79704

24. pyruvatethiamin diphosphate acetaldehydetransferase, EC 2.2.1.6
   H+ + Pyruvate + Thiamine diphosphate -> CO2 + Hydroxy ethyl Thiamin diphosphate  (cytosol)
   Genes: F961_RS09845 or (F961_RS19790 and F961_RS19785) or F961_RS08135
   MetaNetX MNXR73600

25. 2-Acetolactate pyruvate-lyase (carboxylating), EC 2.2.1.6
   (S)-2-Acetolactate + Thiamine diphosphate <-> Hydroxy ethyl Thiamin diphosphate + Pyruvate  (cytosol)
   Genes: 1217647.3.2567_7.peg or 1217647.3.2568_6.peg
   MetaNetX MNXR70454

26. Lipoamide synthase, EC 1.2.4.1
   S-Acetyldihydrolipoamide + Thiamine diphosphate -> Hydroxy ethyl Thiamin diphosphate + lipoamide  (cytosol)
   Genes: F961_RS08135
   MetaNetX MNXR79609

27. 3-isopropylmalate dehydrogenase (EC 1.1.1.85)
   3-Carboxy-2-hydroxy-4-methylpentanoate + NAD+ <-> 3-Carboxy-4-methyl-2-oxopentanoate + H+ + NADH  (cytosol)
   Genes: 1217647.3.2674.peg
   MetaNetX MNXR3132

28. 2-Oxo-4-methyl-3-carboxypentanoate decarboxylation, EC 1.1.1.85
   3-Carboxy-4-methyl-2-oxopentanoate + H+ -> 4-methyl-2-oxopentanoate + CO2  (cytosol)
   MetaNetX MNXR3962

29. 3-isopropylmalate dehydratase, EC 4.2.1.33
   3-Carboxy-2-hydroxy-4-methylpentanoate <-> 2-Isopropylmaleate + H2O  (cytosol)
   Genes: 1217647.3.2676_16.peg or 1217647.3.2677_15.peg
   MetaNetX MNXR3134

30. 2-isopropylmalate hydratase, EC 4.2.1.33
   2-Isopropylmaleate + H2O <-> 3-Carboxy-3-hydroxy-4-methylpentanoate  (cytosol)
   Genes: 1217647.3.2676_16.peg or 1217647.3.2677_15.peg
   MetaNetX MNXR3133

31. ketol-acid reductoisomerase (2,3-dihydroxy-3-methylbutanoate), EC 1.1.1.86
   (R)-2,3-Dihydroxy-3-methylbutanoate + NADP+ <-> (S)-2-Acetolactate + H+ + NADPH  (cytosol)
   Genes: 1217647.3.2566.peg
   MetaNetX MNXR69294

32. (S)-2-Acetolactate isomerase, EC 5.4.99.3, 1.1.1.86
   (S)-2-Acetolactate <-> 2-Oxo-3-hydroxyisovalerate  (cytosol)
   Genes: 1217647.3.2566.peg
   MetaNetX MNXR74397

33. ketol-acid reductoisomerase (2,3-dihydroxy-3-methylbutanoate), EC 1.1.1.86
   (R)-2,3-Dihydroxy-3-methylbutanoate + NADP+ <-> 2-Oxo-3-hydroxyisovalerate + H+ + NADPH  (cytosol)
   Genes: 1217647.3.2566.peg
   MetaNetX MNXR74267

34. 2-Methylacetyl-CoA thiolase, EC 2.3.1.16
   2-methylacetoacetyl-CoA(4-) + CoA -> Acetyl-CoA + Propanoyl-CoA  (cytosol)
   Genes: F961_RS11900 or F961_RS20935 or F961_RS05470 or F961_RS05425 or F961_RS13555
   MetaNetX MNXR342

35. methylmalonate-semialdehyde dehydrogenase (malonic semialdehyde), EC 1.2.1.27
   CoA + 3-oxopropanoate + NAD+ -> Acetyl-CoA + CO2 + NADH  (cytosol)
   Genes: F961_RS10975 or F961_RS22350
   MetaNetX MNXR3607

36. 3-oxoacid CoA-transferase (Succinyl-CoA: acetoacetate), EC 2.8.3.5
   Acetoacetate + Succinyl-CoA -> Acetoacetyl-CoA + Succinate  (cytosol)

Genes: F961_RS19780, F961_RS14050, F961_RS22325, F961_RS14300, 1217647.3.2618.peg, 1217647.3.2567_7.peg, 1217647.3.2568_6.peg, F961_RS09845, F961_RS19790, F961_RS19785, F961_RS08135, F961_RS04875, F961_RS06640, F961_RS10735, F961_RS10405, F961_RS12890, F961_RS15400, F961_RS11430, F961_RS22335, F961_RS15345, F961_RS15275, 1217647.3.2566.peg, 1217647.3.3693.peg, F961_RS22345, F961_RS11425, F961_RS15360, F961_RS20930, F961_RS15830, F961_RS05420, 1217647.3.73_18.peg, 1217647.3.2674.peg, 1217647.3.2676_16.peg, 1217647.3.2677_15.peg, F961_RS11900, F961_RS20935, F961_RS05470, F961_RS05425, F961_RS13555, F961_RS15290, F961_RS15280, F961_RS15285, F961_RS10975, F961_RS22350